# Cardiolipin Biosynthesis CL(a-13:0/18:2(9Z,11Z)/i-12:0/i-19:0)[rac] (SMP0406592)

Organism: Mus musculus
Category: Metabolite Pathway / Metabolic

## Summary
Cardiolipin (CL) is an important component of the inner mitochondrial membrane where it constitutes about 20% of the total lipid composition. It is essential for the optimal function of numerous enzymes that are involved in mitochondrial energy metabolism (Wikipedia). Cardiolipin biosynthesis occurs mainly in the mitochondria, but there also exists an alternative synthesis route for CDP-diacylglycerol that takes place in the endoplasmic reticulum. This second route may supplement this pathway. All membrane-localized enzymes are coloured dark green in the image. First, dihydroxyacetone phosphate (or glycerone phosphate) from glycolysis is used by the cytosolic enzyme glycerol-3-phosphate dehydrogenase [NAD(+)] to synthesize sn-glycerol 3-phosphate. Second, the mitochondrial outer membrane enzyme glycerol-3-phosphate acyltransferase esterifies an acyl-group to the sn-1 position of sn-glycerol 3-phosphate to form 1-acyl-sn-glycerol 3-phosphate (lysophosphatidic acid or LPA). Third, the enzyme 1-acyl-sn-glycerol-3-phosphate acyltransferase converts LPA into phosphatidic acid (PA or 1,2-diacyl-sn-glycerol 3-phosphate) by esterifying an acyl-group to the sn-2 position of the glycerol backbone. PA is then transferred to the inner mitochondrial membrane to continue cardiolipin synthesis. Fourth, magnesium-dependent phosphatidate cytidylyltransferase catalyzes the conversion of PA into CDP-diacylglycerol. Fifth, CDP-diacylglycerol--glycerol-3-phosphate 3-phosphatidyltransferase synthesizes phosphatidylglycerophosphate (PGP). Sixth, phosphatidylglycerophosphatase and protein-tyrosine phosphatase dephosphorylates PGP to form phosphatidylglycerol (PG). Last, cardiolipin synthase catalyzes the synthesis of cardiolipin by transferring a phosphatidyl group from a second CDP-diacylglycerol to PG. It requires a divalent metal cation cofactor.

## References
PMID 3027100, PMID 3755721, PMID 3015943, PMID 1721057, PMID 16682971, PMID 16141072